Path2Models BMID000000141110: Reactions with no subsystem (part 4 of 5)
Organism: Laribacter hongkongensis (strain HLHK9)
724 reactions and 503 genes.

reaction | equation | compartment | EC | gene rule | PMID
MNXR62270_i | H(+) + N-acetylglucosamine--N-acetylmuramyl-(pentapeptide) pyrophosphoryl-decaprenol + UDP <=> N-acetylmuramoyl-pentapeptide-diphospho-decaprenol + UDP-N-acetyl-alpha-D-glucosamine(2-) | intracellular | 2.4.1.227 | MetaCyc_GHO5_3115_MONOMER | -
MNXR62354_i | H(+) + N-acetylmuramoyl-L-alanyl-D-glutamyl-L-lysyl-D-alanine-diphosphoundecaprenyl-N-acetylglucosamine + UDP <=> N-acetylmuramoyl-L-alanyl-γ-D-glutamyl-L-lysyl- D-alanyl-diphosphoundecaprenol + UDP-N-acetyl-alpha-D-glucosamine(2-) | intracellular | 2.4.1.227 | MetaCyc_GHO5_3115_MONOMER | -
MNXR37391_i | ditrans,octacis-undecaprenyl phosphate + UDP-N-acetylmuramoyl-L-alanyl-γ-D-glutamyl-L-lysyl-D-alanine <=> N-acetylmuramoyl-L-alanyl-γ-D-glutamyl-L-lysyl- D-alanyl-diphosphoundecaprenol + UMP(2-) | intracellular | 2.7.8.13 | MetaCyc_GHO5_3119_MONOMER | -
RXN-14025 | UMP(2-) + H2O <=> uridine + phosphate | intracellular | - | - | -
MNXR61617_i | UMP(2-) + α-D-galactosyl-diphosphoundecaprenol <=> ditrans,octacis-undecaprenyl phosphate + UDP-alpha-D-galactose | intracellular | 2.7.8.6 | MetaCyc_GHO5_832_MONOMER | -
MNXR36198_i | UDP-N-acetylmuramoyl-L-alanyl-gamma-D-glutamyl-L-lysyl-D-alanyl-D-alanine(3-) + ditrans,octacis-undecaprenyl phosphate <=> undecaprenyldiphosphonato-N-acetylmuramoyl-L-alanyl-D-gamma-glutamyl-L-lysyl-D-alanyl-D-alanine + UMP(2-) | intracellular | 2.7.8.13 | MetaCyc_GHO5_3119_MONOMER | -
NADH:acceptor oxidoreductase | H(+) + NADH(2-) + an oxidized electron acceptor <=> AH2 + NAD(+) | intracellular | 1.6.99.3, 1.6.99.5 | MetaCyc_GHO5_542_MONOMER or MetaCyc_GHO5_543_MONOMER | -
(R)-2-hydroxy-acid:acceptor 2-oxidoreductase | pyruvate + AH2 <=> (R)-lactate + an oxidized electron acceptor | intracellular | 1.1.99.6 | MetaCyc_GHO5_2215_MONOMER | -
hydrogen:(acceptor) oxidoreductase | AH2 <=> an oxidized electron acceptor + H2 | intracellular | 1.12.1.2, 1.12.2.1, 1.12.99.6 | MetaCyc_GHO5_1918_MONOMER | -
MNXR63511_i | tetrathionate(2-) + AH2 <=> 2 trioxidosulfanidosulfate(1-) + an oxidized electron acceptor | intracellular | 1.97.1.- | MetaCyc_GHO5_1507_MONOMER or MetaCyc_GHO5_1508_MONOMER | -
D-amino-acid:(acceptor) oxidoreductase (deaminating) | H2O + a D-amino acid + an oxidized electron acceptor <=> H(+) + NH4(+) + AH2 + a 2-oxocarboxylate | intracellular | 1.4.99.1 | MetaCyc_GHO5_961_MONOMER | -
(S)-2-Hydroxy-acid:oxygen 2-oxidoreductase | hydrogen peroxide + a 2-oxocarboxylate <=> a (2S)-2-hydroxycarboxylate + dioxygen | intracellular | 1.1.3.15 | MetaCyc_GHO5_3168_MONOMER | -
MNXR22215_i | 2 Fe(2+) + 2 dioxygen <=> 2 Fe(3+) + 2 superoxide | intracellular | - | - | -
MNXR62621_i | H(+) + Fe(2+) + hydrogen peroxide <=> Fe(3+) + H2O + hydroxyl | intracellular | - | - | -
MNXR62372_i | H(+) + 8-oxo-dGTP <=> dGTP(3-) + hydroxyl | intracellular | - | - | -
MNXR62371_i | H(+) + 8-oxo-GTP <=> GTP + hydroxyl | intracellular | - | - | -
superoxide:superoxide oxidoreductase | 2 H(+) + 2 superoxide <=> hydrogen peroxide + dioxygen | intracellular | 1.15.1.1 | MetaCyc_GHO5_1742_MONOMER | -
MNXR26753_i | 2 plastoquinol-9 + dioxygen <=> 2 plastoquinone-9 + 2 H2O + 4 hnu | intracellular | 1.10.3.9 | - | -
Plastoquinol:oxidized-plastocyanin oxidoreductase | 2 H(+) + plastoquinol-9 + 2 an oxidized plastocyanin <=> 4 H(+) + plastoquinone-9 + 2 a reduced plastocyanin | intracellular | 1.10.9.1, 1.10.99.1 | - | -
plastocyanin:ferredoxin oxidoreductase (light-dependent) | reduced ferredoxin + an oxidized plastocyanin <=> oxidized ferredoxin + hnu + a reduced plastocyanin | intracellular | 1.97.1.12 | - | -
hydrogen:NAD+, ferredoxin oxidoreductase | 5 H(+) + NADH(2-) + 2 reduced ferredoxin <=> 2 oxidized ferredoxin + NAD(+) + 2 H2 | intracellular | 1.12.1.4 | MetaCyc_GHO5_1918_MONOMER | -
MNXR63898_i | 2 H(+) + H2 + a menaquinone <=> 2 H(+) + a menaquinol | intracellular | 1.12.99.6 | MetaCyc_GHO5_1918_MONOMER | -
MNXR52112_i | succinate(2-) + a menaquinone <=> a menaquinol + fumarate(2-) | intracellular | 1.3.5.4 | MetaCyc_GHO5_2454_MONOMER | -
MNXR63934_i | protoporphyrinogen(2-) + 3 a menaquinone <=> 3 a menaquinol + Protoporphyrin | intracellular | 1.3.5.3 | - | -
MNXR52426_i | 2 H(+) + nitrite + H2O + a menaquinone <=> 2 H(+) + nitrate + a menaquinol | intracellular | 1.7.5.1 | MetaCyc_GHO5_2114_MONOMER | -
MNXR62049_i | nitrite + ferricytochrome <=> nitrate + ferrocytochrome | intracellular | 1.9.6.1 | MetaCyc_GHO5_2114_MONOMER | -
MNXR22505_i | L-canavanine + fumarate(2-) <=> canavaninosuccinate | intracellular | 4.3.2.1 | MetaCyc_GHO5_3182_MONOMER | -
Hydrogen:NAD+ oxidoreductase | H(+) + NADH(2-) <=> NAD(+) + H2 | intracellular | 1.12.1.2, 1.8.1.15 | MetaCyc_GHO5_1918_MONOMER | -
hydrogen:NADP+ oxidoreductase | H(+) + NADPH <=> NADP(+) + H2 | intracellular | 1.12.1.2, 1.12.1.3 | MetaCyc_GHO5_1918_MONOMER | -
MNXR37828_i | 3 H(+) + NADP(+) + divinyl protochlorophyllide a <=> NADPH + 131-oxo-magnesium-protoporphyrin IX 13-monomethyl ester | intracellular | 1.14.13.- | - | -
MNXR37827_i | 3 H(+) + NADP(+) + 131-oxo-magnesium-protoporphyrin IX 13-monomethyl ester <=> NADPH + 131-hydroxy-magnesium-protoporphyrin IX 13-monomethyl ester | intracellular | 1.14.13.- | - | -
MNXR52397_i | H2O + NADPH + magnesium-protoporphyrin IX 13-monomethyl ester <=> 3 H(+) + NADP(+) + 131-hydroxy-magnesium-protoporphyrin IX 13-monomethyl ester | intracellular | 1.14.13.- | - | -
RXN-14023 | glycolaldehyde + H(+) + NADPH <=> ethylene glycol + NADP(+) | intracellular | - | MetaCyc_GHO5_678_MONOMER or MetaCyc_GHO5_2243_MONOMER | -
MNXR62516_i | H(+) + H(+) + apo-4'-lycopenoate + NADPH <=> apo-4'-lycopenal + H2O + NADP(+) | intracellular | 1.2.1.- | MetaCyc_GHO5_678_MONOMER or MetaCyc_GHO5_2243_MONOMER | -
MNXR32099_i | H(+) + NADPH + precorrin-6A <=> NADP(+) + precorrin-6B | intracellular | 1.3.1.54 | - | -
MNXR1262_i | H(+) + cobalt-precorrin-6A + NADPH <=> cobalt-precorrin-6B + NADP(+) | intracellular | - | - | -
MNXR17541_i | H(+) + S-adenosyl-L-homocysteine + cobalt-precorrin-7 <=> S-adenosyl-L-methionine + cobalt-precorrin-6B | intracellular | 2.1.1.- | - | -
MNXR4115_i | H(+) + precorrin-3A(7-) + S-adenosyl-L-homocysteine <=> S-adenosyl-L-methionine + precorrin-2(7-) | intracellular | 2.1.1.130 | - | -
MNXR63613_i | 4 H(+) + cobalt-precorrin-2 <=> precorrin-2(7-) + Co(2+) | intracellular | 4.99.1.3 | - | -
MNXR9219_i | 2 H(+) + S-adenosyl-L-methionine + cobalt-precorrin-7 <=> CO(2) + S-adenosyl-L-homocysteine + cobalt-precorrin-8x | intracellular | 2.1.1.196 | - | -
MNXR37818_i | cobalt-precorrin-8x <=> cobyrinate | intracellular | - | - | -
MNXR9218_i | 2 H(+) + S-adenosyl-L-homocysteine + cobalt-precorrin-6A <=> S-adenosyl-L-methionine + cobalt-precorrin-5B | intracellular | 2.1.1.195 | - | -
MNXR9226_i | H2O + cobalt-precorrin-5A <=> H(+) + cobalt-precorrin-5B + acetaldehyde | intracellular | 3.7.1.12 | - | -
MNXR1047_i | 2 H2O + acetaldehyde <=> hydrogen peroxide + ethanol | intracellular | 1.11.1.6 | MetaCyc_GHO5_1295_MONOMER or MetaCyc_GHO5_1331_MONOMER or MetaCyc_GHO5_2470_MONOMER | -
MNXR37817_i | S-adenosyl-L-homocysteine + cobalt-precorrin-5A <=> S-adenosyl-L-methionine + cobalt-precorrin-4 | intracellular | 2.1.1.133 | MetaCyc_GHO5_1838_MONOMER | -
MNXR37816_i | H(+) + S-adenosyl-L-methionine + cobalt-precorrin-3 <=> S-adenosyl-L-homocysteine + cobalt-precorrin-4 | intracellular | 2.1.1.131 | - | -
MNXR37815_i | H(+) + S-adenosyl-L-homocysteine + cobalt-precorrin-3 <=> S-adenosyl-L-methionine + cobalt-precorrin-2 | intracellular | 2.1.1.151 | - | -
MNXR57400_i | H(+) + 5-methyluracil1939 in 23S rRNA + S-adenosyl-L-homocysteine <=> uracil1939 in 23S rRNA + S-adenosyl-L-methionine | intracellular | 2.1.1.190 | MetaCyc_GHO5_1879_MONOMER | -
MNXR19361_i | H(+) + S-adenosyl-L-homocysteine + a protein L-β-isoaspartate α-methyl ester <=> S-adenosyl-L-methionine + a [protein]-L-β-isoaspartate | intracellular | 2.1.1.77 | MetaCyc_GHO5_11_MONOMER or MetaCyc_GHO5_365_MONOMER | -
S-Adenosyl-L-methionine:unsaturated-phospholipid methyltransferase (cyclizing) | H(+) + S-adenosyl-L-homocysteine + a phospholipid cyclopropane fatty acid <=> a phospholipid olefinic fatty acid + S-adenosyl-L-methionine | intracellular | 2.1.1.79 | MetaCyc_GHO5_1355_MONOMER or MetaCyc_GHO5_3163_MONOMER | -
MNXR23725_i | H(+) + S-adenosyl-L-homocysteine + ubiquinol-10 <=> S-adenosyl-L-methionine + 3-demethylubiquinol-10 | intracellular | 2.1.1.64 | MetaCyc_GHO5_978_MONOMER | -
MNXR1632_i | H(+) + S-adenosyl-L-homocysteine + ubiquinol-8 <=> S-adenosyl-L-methionine + 3-demethylubiquinol-8 | intracellular | 2.1.1.64 | MetaCyc_GHO5_978_MONOMER | -
MNXR23718_i | H(+) + ubiquinol-7 + S-adenosyl-L-homocysteine <=> S-adenosyl-L-methionine + 3-demethylubiquinol-7 | intracellular | 2.1.1.64 | - | -
MNXR35271_i | H(+) + S-adenosyl-L-homocysteine + ubiquinol-9 <=> S-adenosyl-L-methionine + 3-demethylubiquinol-9 | intracellular | 2.1.1.64 | - | -
MNXR13760_i | H(+) + S-adenosyl-L-homocysteine + ubiquinol-6 <=> S-adenosyl-L-methionine + 3-demethylubiquinol-6 | intracellular | 2.1.1.64 | MetaCyc_GHO5_978_MONOMER | -
MNXR61903_i | S-adenosyl-L-methionine + peptidyl-glutamate <=> a protein-L-glutamate--O5-methyl-ester + S-adenosyl-L-homocysteine | intracellular | 2.1.1.80 | MetaCyc_GHO5_573_MONOMER or MetaCyc_GHO5_962_MONOMER | -
MNXR62022_i | methanol + peptidyl-glutamate <=> a protein-L-glutamate--O5-methyl-ester + H2O | intracellular | 3.1.1.61 | MetaCyc_GHO5_574_MONOMER or MetaCyc_GHO5_2399_MONOMER | -
R03758 | 2 H(+) + L-2-amino-3-oxobutanoate <=> ammonioacetone + CO(2) | intracellular | 1.1.1.103 | - | -
MNXR22886_i | H(+) + 3-methyl-2-oxobutanoate <=> CO(2) + isobutyraldehyde | intracellular | 4.1.1.72 | MetaCyc_GHO5_156_MONOMER | -
MNXR36702_i | CO(2) + succinate(2-) + a [procollagen] trans 4-hyroxy-L-proline <=> 2-oxoglutarate + dioxygen + procollagen L-proline | intracellular | 1.14.11.2 | MetaCyc_GHO5_2555_MONOMER | -
dTDP-4-amino-4,6-dideoxy-D-galactose:2-oxoglutarate aminotransferase | dTDP-4-amino-4,6-dideoxy-D-galactose + 2-oxoglutarate <=> dTDP-4-dehydro-6-deoxy-alpha-D-glucose + L-glutamate | intracellular | 2.6.1.-, 2.6.1.59 | MetaCyc_GHO5_2854_MONOMER | -
MNXR37110_i | ATP + an N10-formyl-tetrahydrofolate + L-glutamate <=> ADP + an N10-formyl-tetrahydrofolate + phosphate | intracellular | 6.3.2.17 | - | -
MNXR22734_i | ADP + an N10-formyl-tetrahydrofolate + phosphate <=> a tetrahydrofolate-glutamate + ATP + formate | intracellular | 6.3.4.3 | MetaCyc_GHO5_2307_MONOMER | -
glycinamide ribonucleotide transformylase | H(+) + N(2)-formyl-N(1)-(5-phospho-D-ribosyl)glycinamide(2-) + ADP + phosphate <=> ATP + formate + N(1)-(5-phospho-D-ribosyl)glycinamide(1-) | intracellular | 2.1.2.- | MetaCyc_GHO5_627_MONOMER | -
GTP 7,8-8,9-dihydrolase | H2O + GTP <=> H(+) + formate + 7,8-dihydroneopterin 3'-triphosphate(4-) | intracellular | 3.5.4.16 | MetaCyc_GHO5_2360_MONOMER | -
Formyl-L-methionyl peptide amidohydrolase | H2O + formyl-L-methionyl peptide <=> H(+) + formate + methionyl peptide | intracellular | 3.5.1.88 | MetaCyc_GHO5_2091_MONOMER or MetaCyc_GHO5_3207_MONOMER | -
MNXR37108_i | a tetrahydrofolate-glutamate + ATP + L-glutamate <=> a tetrahydrofolate-glutamate + ADP + phosphate | intracellular | 6.3.2.17 | - | -
MNXR37935_i | a 5,10-methylene-tetrahydrofolate + ATP + L-glutamate <=> a 5,10-methylene-tetrahydrofolate + ADP + phosphate | intracellular | 6.3.2.17 | - | -
MNXR63001_i | L-glutamate + N-acetylglutaminylglutamine amide <=> L-glutamine zwitterion + N-acetylglutaminylglutamine | intracellular | - | MetaCyc_GHO5_2841_MONOMER | -
MNXR63000_i | H(+) + CoA + H2O + N-acetylglutaminylglutamine <=> acetyl-CoA(4-) + 2 L-glutamine zwitterion | intracellular | - | - | -
MNXR22346_i | H2O + 3-[(3aS,4S,5R,7aS)-5-hydroxy-7a-methyl-1-oxo-octahydro-1H-inden-4-yl]-3-oxopropanoyl-CoA <=> H(+) + 3-[(3aS,4S,5R,7aS)-5-hydroxy-7a-methyl-1-oxo-octahydro-1H-indene-4-carboxylate + acetyl-CoA(4-) | intracellular | 3.1.2.- | - | -
MNXR19372_i | CoA + a ribosomal protein-N-acetyl-L-alanine <=> acetyl-CoA(4-) + a ribosomal protein-L-alanine | intracellular | 2.3.1.128 | MetaCyc_GHO5_559_MONOMER | -
MNXR62625_i | CoA + β-ketovaleryl-CoA <=> acetyl-CoA(4-) + propanoyl-CoA | intracellular | 2.3.1.9 | MetaCyc_GHO5_206_MONOMER or MetaCyc_GHO5_1015_MONOMER or MetaCyc_GHO5_1143_MONOMER or MetaCyc_GHO5_1637_MONOMER | -
MNXR61478_i | H2O + oxaloacetate + propanoyl-CoA <=> H(+) + CoA + (2S,3S)-2-methylcitrate(3-) | intracellular | 2.3.3.5 | MetaCyc_GHO5_2338_MONOMER | -
MNXR62077_i | diphosphate(3-) + AMP + propanoyl-CoA <=> CoA + ATP + propionate | intracellular | 6.2.1.17 | MetaCyc_GHO5_2092_MONOMER | -
MNXR62028_i | CoA + 2-methylacetoacetyl-CoA(4-) <=> acetyl-CoA(4-) + propanoyl-CoA | intracellular | 2.3.1.9 | MetaCyc_GHO5_206_MONOMER or MetaCyc_GHO5_1015_MONOMER or MetaCyc_GHO5_1143_MONOMER or MetaCyc_GHO5_1637_MONOMER | -
MNXR62331_i | H(+) + NADH(2-) + bicarbonate + propanoyl-CoA <=> CoA + H2O + NAD(+) + (S)-methylmalonate semialdehyde | intracellular | 1.2.1.27 | - | -
RXN-14056 | (R)-methylmalonate-semialdehyde <=> (S)-methylmalonate semialdehyde | intracellular | - | - | -
MNXR23091_i | 2 H2O + L-1-piperideine-6-carboxylate + NAD(+) <=> H(+) + NADH(2-) + L-2-aminoadipate | intracellular | 1.2.1.- | MetaCyc_GHO5_2874_MONOMER | -
MNXR22552_i | NADH(2-) + CO(2) + D-ribulose 5-phosphate(2-) <=> 6-phosphonatooxy-D-gluconate + NAD(+) | intracellular | 1.1.1.- | - | -
3-methyl-2-oxobutanoate:NAD+ oxidoreductase (CoA-mehtylpropanoylating) | CoA + 3-methyl-2-oxobutanoate + NAD(+) <=> NADH(2-) + CO(2) + isobutyryl-CoA | intracellular | 1.2.1.25 | MetaCyc_GHO5_2300_MONOMER | -
MNXR3069_i | D-threo-isocitrate(3-) + NADP(+) <=> CO(2) + 2-oxoglutarate + NADPH | intracellular | 1.1.1.42 | MetaCyc_GHO5_378_MONOMER | -
L-Lysine:2-oxoglutarate 6-aminotransferase | 2-oxoglutarate + L-lysinium(1+) <=> allysine zwitterion + L-glutamate | intracellular | 2.6.1.36 | - | -
MNXR61836_i | H(+) + glycine + succinyl-CoA <=> CoA + CO(2) + 5-aminolevulinate | intracellular | 2.3.1.37 | MetaCyc_GHO5_97_MONOMER | -
MNXR61463_i | H(+) + 3-methyl-2-oxobutanoate + an [apo BCAA dehydrogenase E2 protein] N6-lipoyl-L-lysine <=> an [apo BCAA dehydrogenase E2 protein] N6-S-[2-methylpropanoyl]dihydrolipoyl-L-lysine + CO(2) | intracellular | 1.2.4.4 | - | -
MNXR19382_i | isobutyryl-CoA + an [apo BCAA dehydrogenase E2 protein] N6-dihydrolipoyl-L-lysine <=> an [apo BCAA dehydrogenase E2 protein] N6-S-[2-methylpropanoyl]dihydrolipoyl-L-lysine + CoA | intracellular | 2.3.1.168 | - | -
MNXR62024_i | H(+) + isobutyryl-CoA + FAD <=> H(+) + FADH2 + methylacrylyl-CoA | intracellular | 1.3.8.- | MetaCyc_GHO5_217_MONOMER | -
MNXR62029_i | H2O + methylacrylyl-CoA <=> 3-hydroxy-2-methylpropanoyl-CoA(4-) | intracellular | 4.2.1.17 | MetaCyc_GHO5_1017_MONOMER or MetaCyc_GHO5_66_MONOMER or MetaCyc_GHO5_218_MONOMER or MetaCyc_GHO5_219_MONOMER or MetaCyc_GHO5_801_MONOMER or MetaCyc_GHO5_810_MONOMER or MetaCyc_GHO5_1884_MONOMER | -
3-Hydroxy-2-methylpropanoyl-CoA hydrolase | H(+) + CoA + 3-hydroxy-2-isobutyrate <=> 3-hydroxy-2-methylpropanoyl-CoA(4-) + H2O | intracellular | 3.1.2.4 | MetaCyc_GHO5_219_MONOMER | -
RXN0-7024 | (-)-ureidoglycolate + NAD(+) <=> oxalurate + NADH(2-) + H(+) | intracellular | - | MetaCyc_GHO5_743_MONOMER | -
MNXR61851_i | CoA + acetoacetyl-CoA <=> 2 acetyl-CoA(4-) | intracellular | 2.3.1.9 | MetaCyc_GHO5_206_MONOMER or MetaCyc_GHO5_1015_MONOMER or MetaCyc_GHO5_1143_MONOMER or MetaCyc_GHO5_1637_MONOMER | -
TDPFUCACTRANS-RXN.c | H(+) + CoA + dTDP-4-acetamido-4,6-dideoxy-D-galactose <=> dTDP-4-amino-4,6-dideoxy-D-galactose + acetyl-CoA(4-) | intracellular | 2.3.1.-, 2.3.1.210 | - | -
MNXR63875_i | a biotinylated [BCCP dimer] + malonyl-CoA <=> a carboxylated-biotinylated [BCCP dimer] + acetyl-CoA(4-) | intracellular | 6.4.1.2 | MetaCyc_GHO5_881_MONOMER or MetaCyc_GHO5_1284_MONOMER | -
MNXR63950_i | CoA + 3-oxo-5,6-dehydrosuberyl-CoA <=> acetyl-CoA(4-) + 2,3-dehydroadipyl-CoA | intracellular | 2.3.1.16, 2.3.1.n11 | MetaCyc_GHO5_1015_MONOMER | -
MNXR63951_i | H2O + 2,3-dehydroadipyl-CoA <=> 3-hydroxyadipyl-CoA | intracellular | 4.2.1.17 | MetaCyc_GHO5_1017_MONOMER or MetaCyc_GHO5_66_MONOMER or MetaCyc_GHO5_218_MONOMER or MetaCyc_GHO5_219_MONOMER or MetaCyc_GHO5_801_MONOMER or MetaCyc_GHO5_810_MONOMER or MetaCyc_GHO5_1884_MONOMER | -
MNXR63213_i | CoA + 3-oxoadipyl-CoA(5-) <=> acetyl-CoA(4-) + succinyl-CoA | intracellular | 2.3.1.174 | MetaCyc_GHO5_1015_MONOMER | -
MNXR64187_i | ADP + phosphate + succinyl-CoA <=> CoA + succinate(2-) + ATP | intracellular | 6.2.1.5 | MetaCyc_GHO5_2446_MONOMER or MetaCyc_GHO5_2447_MONOMER | -
MNXR3074_i | D-threo-isocitrate(3-) <=> succinate(2-) + glyoxylate | intracellular | 4.1.3.1 | MetaCyc_GHO5_2787_MONOMER | -
MNXR62931_i | H(+) + 2-iminoacetate + H2O <=> NH4(+) + glyoxylate | intracellular | 1.4.3.19 | - | -
MNXR61471_i | 7 H(+) + nitrite + 6 a reduced c-type cytochrome <=> NH4(+) + 2 H2O + 6 ferricytochrome c | intracellular | 1.7.2.2 | - | -
MNXR61915_i | 2 H2O + 2 ferricytochrome c <=> 2 a reduced c-type cytochrome + hydrogen peroxide | intracellular | 1.11.1.5 | MetaCyc_GHO5_2474_MONOMER or MetaCyc_GHO5_2711_MONOMER | -
MNXR61976_i | H2O + 2 ferricytochrome c + hydroxylamine <=> 5 H(+) + nitrite + 2 a reduced c-type cytochrome | intracellular | 1.7.2.- | - | -
MNXR63084_i | a reduced c-type cytochrome + an oxidized cytochrome c554 <=> a reduced cytochrome c554 + ferricytochrome c | intracellular | - | - | -
MNXR61914_i | 2 H2O + 4 ferricytochrome c <=> 4 a reduced c-type cytochrome + dioxygen | intracellular | 1.9.3.1 | MetaCyc_GHO5_169_MONOMER or MetaCyc_GHO5_170_MONOMER or MetaCyc_GHO5_173_MONOMER or MetaCyc_GHO5_1022_MONOMER or MetaCyc_GHO5_1023_MONOMER or MetaCyc_GHO5_1024_MONOMER or MetaCyc_GHO5_1025_MONOMER or MetaCyc_GHO5_3156_MONOMER | -
MNXR61920_i | 2 H(+) + 2 a reduced c-type cytochrome + pyruvate <=> 2 ferricytochrome c + (R)-lactate | intracellular | 1.1.2.4 | MetaCyc_GHO5_989_MONOMER | -
MNXR49244_i | pyruvate + an electron-transfer-related quinol <=> an electron-transfer-related quinone + (R)-lactate | intracellular | 1.1.5.- | - | -
RCH2NH2:oxygen oxidoreductase(deaminating)(flavin-containing) | H2O + dioxygen + an alkylamine <=> H(+) + NH4(+) + hydrogen peroxide + aldehyde | intracellular | 1.4.3.10, 1.4.3.12, 1.4.3.21, 1.4.3.22, 1.4.3.4, 1.4.3.5, 1.4.3.8 | MetaCyc_GHO5_2070_MONOMER | -
MNXR24226_i | H(+) + NH4(+) <=> NH4(+) | intracellular | - | - | -
MNXR61902_i | H2O + a [protein]-L-glutamine <=> NH4(+) + peptidyl-glutamate | intracellular | 3.5.1.44 | MetaCyc_GHO5_575_MONOMER | -
MNXR37222_i | 4 H(+) + H2O + 4 porphobilinogen(1-) <=> 4 H(+) + 4 NH4(+) + hydroxymethylbilane | intracellular | 2.5.1.61 | MetaCyc_GHO5_3196_MONOMER | -
MNXR32575_i | H2O + uroporphyrinogen III(8-) <=> hydroxymethylbilane | intracellular | 4.2.1.75 | MetaCyc_GHO5_71_MONOMER | -
MNXR22261_i | H(+) + 2-iminoacetate + hydrogen peroxide <=> glycine + dioxygen | intracellular | 1.4.3.19 | - | -
MNXR36124_i | S-alkyl-L-cysteine + glycine <=> a [Cys-Gly]-S-conjugate + H2O | intracellular | 3.4.11.2 | MetaCyc_GHO5_2440_MONOMER | -
MNXR63160_i | H2O + 4-hydroxy-2-nonenal-[Cys-Gly] conjugate <=> glycine + 4-hydroxy-2-nonenal-[L-Cys] conjugate | intracellular | 3.4.11.2 | - | -
MNXR64196_i | H2O + (S)-2,3,4,5-tetrahydrodipicolinate(2-) + succinyl-CoA <=> CoA + L-2-succinylamino-6-oxoheptanedioate(3-) | intracellular | 2.3.1.117 | MetaCyc_GHO5_687_MONOMER | -
MNXR61879_i | H(+) + CoA + N(2)-(3-carboxylatopropionyl)-L-arginine(1-) <=> L-argininium(1+) + succinyl-CoA | intracellular | 2.3.1.109 | MetaCyc_GHO5_1943_MONOMER or MetaCyc_GHO5_1944_MONOMER | -
MNXR63343_i | H(+) + N(2)-succinyl-L-ornithinate(1-) + CoA <=> L-ornithinium(1+) + succinyl-CoA | intracellular | 2.3.1.109 | MetaCyc_GHO5_1943_MONOMER or MetaCyc_GHO5_1944_MONOMER | -
MNXR61980_i | CoA + O-succinyl-L-homoserinate(1-) <=> L-homoserine zwitterion + succinyl-CoA | intracellular | 2.3.1.46 | - | -
protein-dithiol:NADP+ oxidoreductase | H(+) + [protein]-disulfide + NADPH <=> [protein]-dithiol + NADP(+) | intracellular | 1.8.1.8 | MetaCyc_GHO5_3244_MONOMER | -
reduced-riboflavin:NADP+ oxidoreductase | 2 H(+) + riboflavin + NADPH <=> H(+) + reduced riboflavin + NADP(+) | intracellular | 1.5.1.30, 1.5.1.41 | MetaCyc_GHO5_435_MONOMER | -
MNXR5632_i | H(+) + oxalatosuccinate(3-) + NADPH <=> D-threo-isocitrate(3-) + NADP(+) | intracellular | 1.1.1.-, 1.1.1.42 | MetaCyc_GHO5_378_MONOMER | -
MNXR444_i | H2O + cis-aconitate(3-) <=> D-threo-isocitrate(3-) | intracellular | 4.2.1.3 | MetaCyc_GHO5_2339_MONOMER or MetaCyc_GHO5_2181_MONOMER or MetaCyc_GHO5_2183_MONOMER | -
RXN-14047 | citrate <=> D-threo-isocitrate(3-) | intracellular | - | MetaCyc_GHO5_2339_MONOMER or MetaCyc_GHO5_2181_MONOMER or MetaCyc_GHO5_2183_MONOMER | -
RXN-14014 | (4S)-4-hydroxy-2,3,4,5-tetrahydro-(2S)-dipicolinate + NADPH + H(+) <=> (S)-2,3,4,5-tetrahydrodipicolinate(2-) + NADP(+) + H2O | intracellular | - | MetaCyc_GHO5_1460_MONOMER | -
MNXR63284_i | H(+) + NADPH + acetoacetyl-CoA <=> (R)-3-hydroxybutanoyl-CoA(4-) + NADP(+) | intracellular | 1.1.1.36 | MetaCyc_GHO5_1141_MONOMER | -
MNXR62624_i | H(+) + β-ketovaleryl-CoA + NADPH <=> (R)-3-hydroxyvaleryl-CoA + NADP(+) | intracellular | 1.1.1.36 | - | -
5,6,7,8-Tetrahydrobiopterin:NADP+ oxidoreductase | 5,6,7,8-tetrahydrobiopterin + 2 NADP(+) <=> 2 H(+) + biopterin + 2 NADPH | intracellular | 1.5.1.33 | MetaCyc_GHO5_290_MONOMER | -
MNXR20434_i | ATP + a glutamine synthase <=> diphosphate(3-) + adenylyl-glutamine synthase | intracellular | 2.7.7.42 | MetaCyc_GHO5_2174_MONOMER | -
MNXR64146_i | diphosphate(3-) + AMP + a (R)-2-hydroxy straight chain 2,3,4-saturated fatty acyl CoA <=> CoA + ATP + a (R)-2-hydroxy straight chain 2,3,4-saturated fatty acid | intracellular | 6.2.1.- | - | -
MNXR63932_i | H(+) + a 1,2-diacylglycerol-3-phosphate + CTP(3-) <=> diphosphate(3-) + a CDP-2,3,4-saturated-diacylglycerol | intracellular | 2.7.7.41 | MetaCyc_GHO5_2099_MONOMER | -
MNXR62927_i | 2 trans,trans,cis-Geranylgeranyl diphosphate <=> 2 diphosphate(3-) + 15-cis-phytoene | intracellular | 2.5.1.32 | MetaCyc_GHO5_2072_MONOMER or MetaCyc_GHO5_2071_MONOMER | -
RXN66-483 | a 2-methyl branched 2,3,4-saturated fatty acid: + CoA + ATP <=> a 2-methyl branched 2,3,4-saturated fatty acyl-CoA: + diphosphate(3-) + AMP | intracellular | - | MetaCyc_GHO5_2170_MONOMER or MetaCyc_GHO5_723_MONOMER or MetaCyc_GHO5_1958_MONOMER | -
MNXR2015_i | diphosphate(3-) + AMP + linoleoyl-CoA(4-) <=> CoA + linoleate + ATP | intracellular | 6.2.1.3 | MetaCyc_GHO5_2170_MONOMER or MetaCyc_GHO5_723_MONOMER or MetaCyc_GHO5_1958_MONOMER | -
MNXR64141_i | diphosphate(3-) + AMP + a 3-methyl-branched 2,3,4-saturated fatty acyl-CoA <=> CoA + ATP + a 3-methyl-branched 2,3,4-saturated fatty acid | intracellular | 6.2.1.- | MetaCyc_GHO5_2170_MONOMER or MetaCyc_GHO5_723_MONOMER or MetaCyc_GHO5_1958_MONOMER | -
MNXR22988_i | diphosphate(3-) + AMP + acyl-CoA <=> CoA + ATP + oleate | intracellular | 6.2.1.3 | MetaCyc_GHO5_2170_MONOMER or MetaCyc_GHO5_723_MONOMER or MetaCyc_GHO5_1958_MONOMER | -
MNXR2010_i | diphosphate(3-) + AMP + oleoyl-CoA(4-) <=> CoA + ATP + oleate | intracellular | 6.2.1.3 | MetaCyc_GHO5_2170_MONOMER or MetaCyc_GHO5_723_MONOMER or MetaCyc_GHO5_1958_MONOMER | -
MNXR22237_i | H2O + an all-trans-retinyl ester <=> oleate + all-trans-retinol | intracellular | 3.1.1.1 | MetaCyc_GHO5_1745_MONOMER or MetaCyc_GHO5_3175_MONOMER | -
MNXR22341_i | diphosphate(3-) + AMP + 3-[(3aS,4S,7aS)-7a-methyl-1,5-dioxo-octahydro-1H-inden-4-yl]propanoyl-CoA <=> CoA + ATP + 9,17-dioxo-1,2,3,4,10,19-hexanorandrostan-5-oate | intracellular | 6.2.1.3 | MetaCyc_GHO5_2170_MONOMER or MetaCyc_GHO5_723_MONOMER or MetaCyc_GHO5_1958_MONOMER | -
MNXR55347_i | diphosphate(3-) + AMP + α-linolenoyl-CoA <=> CoA + ATP + alpha-linolenate | intracellular | 6.2.1.3 | MetaCyc_GHO5_2170_MONOMER or MetaCyc_GHO5_723_MONOMER or MetaCyc_GHO5_1958_MONOMER | -
MNXR62670_i | 2 H(+) + 3-oxocholest-4-en-26-oate + CoA + ATP <=> diphosphate(3-) + AMP + 3-oxocholest-4-en-26-oyl-CoA | intracellular | 6.2.1.3 | MetaCyc_GHO5_2170_MONOMER or MetaCyc_GHO5_723_MONOMER or MetaCyc_GHO5_1958_MONOMER | -
MNXR62726_i | diphosphate(3-) + AMP + eicosapentaenoyl-CoA <=> CoA + all-cis-5,8,11,14,17-icosapentaenoate + ATP | intracellular | 6.2.1.3 | MetaCyc_GHO5_2170_MONOMER or MetaCyc_GHO5_723_MONOMER or MetaCyc_GHO5_1958_MONOMER | -
MNXR1994_i | caprate + CoA + ATP <=> diphosphate(3-) + AMP + decanoyl-CoA | intracellular | 6.2.1.3 | MetaCyc_GHO5_2170_MONOMER | -
MNXR2041_i | diphosphate(3-) + AMP + octanoyl-CoA(4-) <=> CoA + ATP + octanoate | intracellular | 6.2.1.2, 6.2.1.3 | MetaCyc_GHO5_2170_MONOMER | -
RXN66-480 | phytenate: C20H37O2 + ATP + CoA <=> phytenoyl-CoA: C41H68N7O17P3S + AMP + diphosphate(3-) | intracellular | - | MetaCyc_GHO5_2170_MONOMER or MetaCyc_GHO5_723_MONOMER or MetaCyc_GHO5_1958_MONOMER | -
RXN66-484 | pristanate + CoA + ATP <=> pristanoyl-CoA + diphosphate(3-) + AMP | intracellular | - | MetaCyc_GHO5_2170_MONOMER | -
MNXR55353_i | diphosphate(3-) + (Z)-15-tetracosenoyl-CoA + AMP <=> CoA + ATP + nervonate | intracellular | 6.2.1.3 | MetaCyc_GHO5_2170_MONOMER or MetaCyc_GHO5_723_MONOMER or MetaCyc_GHO5_1958_MONOMER | -
GTP:GTP guanylyltransferase | 2 diphosphate(3-) + c-di-GMP(2-) <=> 2 GTP | intracellular | 2.7.7.65 | MetaCyc_GHO5_1129_MONOMER or MetaCyc_GHO5_2596_MONOMER or MetaCyc_GHO5_2689_MONOMER or MetaCyc_GHO5_2697_MONOMER or MetaCyc_GHO5_2951_MONOMER | -
MNXR20176_i | a biotinylated [BCCP monomer] + diphosphate(3-) + AMP <=> a [biotin-carboxyl-carrier protein monomer] + ATP + biotin | intracellular | 6.3.4.15 | MetaCyc_GHO5_3323_MONOMER | -
geranylgeranyl-diphosphate:geranylgeranyl-diphosphate geranylgeranyltransferase | 2 Geranylgeranyl diphosphate <=> 2 diphosphate(3-) + all-trans-phytoene | intracellular | 2.5.1.-, 2.5.1.99 | MetaCyc_GHO5_2072_MONOMER | -
MNXR62071_i | ATP + messenger RNA <=> diphosphate(3-) + messenger RNA | intracellular | 2.7.7.19 | MetaCyc_GHO5_1427_MONOMER | -
MNXR63945_i | H(+) + diphosphate(3-) + GTP <=> H(+) + guanosine 3'-diphosphate 5'-triphosphate + H2O | intracellular | 3.1.7.2 | MetaCyc_GHO5_466_MONOMER | -
diphosphate phosphohydrolase | H(+) + 2 phosphate <=> diphosphate(3-) + H2O | intracellular | 3.6.1.1 | MetaCyc_GHO5_1402_MONOMER | -
MNXR63502_i | H(+) + ATP + molybdopterin(3-) <=> diphosphate(3-) + adenylyl-molybdopterin | intracellular | 2.7.7.75 | MetaCyc_GHO5_1480_MONOMER | -
adenylyl-molybdopterin:molybdate molybdate transferase (AMP-forming) | H(+) + molybdic acid + adenylyl-molybdopterin <=> 3 H(+) + AMP + H2O + MoO2-molybdopterin cofactor | intracellular | 2.10.1.1 | MetaCyc_GHO5_2327_MONOMER | -